55507.0 (lanl/friendlyNets): Reactions with no subsystem (part 1 of 2)
Organism: Schwartzia succinivorans
221 reactions and 143 genes.

- fa6 + ATP + CoA → AMP + fa6coa + PPi in the cytosol. FACOAL160(ISO) (EC 6.2.1.3), encoded by MBE6095827.1.
- Myristoyl-ACP + CoA ⇌ Myristoyl-CoA + ACP in the cytosol. [Acyl-carrier-protein] acetyltransferase, encoded by MBE6095368.1.
- Octodecanoyl-ACP + CoA + H+ ⇌ strcoa + ACP in the cytosol. stearyl-ACP:[acyl-carrier-protein] transferase (EC 2.3.1.3), encoded by MBE6095368.1.
- ATP + ACP + hexadecenoate → Hexadecenoyl-ACP + PPi + AMP + 2 H+ in the cytosol. acyl-[acyl-carrier-protein] synthetase  (n-C16:1) (EC 6.2.1.20), encoded by MBE6095366.1.
- ATP + ddca + ACP → PPi + AMP + H+ + Dodecanoyl-ACP in the cytosol. laurate-[acyl-carrier-protein] ligase (EC 6.2.1.20), encoded by MBE6095366.1.
- Glycerol-3-phosphate + Dodecanoyl-ACP → ACP + 1-dodecanoyl-sn-glycerol 3-phosphate in the cytosol. glycerol-3-phosphate acyltransferase (C12:0) (EC 2.3.1.15), encoded by MBE6095366.1.
- ATP + ACP + tetradecenoate → PPi + AMP + 2 H+ + Tetradecenoyl-ACP in the cytosol. acyl-[acyl-carrier-protein] synthetase  (n-C14:1) (EC 6.2.1.20), encoded by MBE6095366.1.
- Tetradecenoyl-ACP + 2 H+ + Glycerol-3-phosphate → ACP + 1-tetradec-7-enoyl-sn-glycerol 3-phosphate in the cytosol. glycerol-3-phosphate acyltransferase (C14:1) (EC 2.3.1.15), encoded by MBE6095366.1.
- 0.00280616 Heme + 0.0250106 Peptidoglycan polymer (n subunits) + 0.00280616 Siroheme + 0.0311453 Phosphatidylglycerol dioctadecanoyl + 0.00280616 Sulfate + 0.00280616 Mn2+ + 0.0250106 core oligosaccharide lipid A + 0.0311453 Stearoylcardiolipin (B. subtilis) + 0.0250106 Bactoprenyl diphosphate + 0.00280616 Calomide + 0.00280616 Tetrahydrofolate + 0.00280616 Ubiquinone-8 + 0.00280616 Fe2+ + 0.00280616 Menaquinone 8 + 0.00280616 Riboflavin + 0.00280616 NAD + 40.1102 ATP + 0.219088 L-Glutamate + 0.0908319 UTP + 0.00280616 FMN + 0.00280616 Spermidine + 0.00280616 CoA + 0.0311453 phosphatidylethanolamine dioctadecanoyl + 0.427934 L-Alanine + DNA replication + 0.00280616 Zn2+ + 0.211073 L-Threonine + 0.00280616 10-Formyltetrahydrofolate + 0.00280616 Pyridoxal phosphate + 0.00280616 BIOT + 0.00280616 ACP + 0.246697 L-Arginine + 0.00280616 S-Adenosyl-L-methionine + 0.0157642 TTP + Protein biosynthesis + 0.135407 GTP + 0.375389 L-Leucine + 0.00280616 GSH + 0.00280616 Co2+ + 0.00280616 Cu2+ + 0.200831 L-Aspartate + 0.184355 L-Proline + 0.0841036 CTP + 0.00280616 2-Demethylmenaquinone 8 + 0.241799 L-Isoleucine + 0.219088 L-Glutamine + 0.00280616 NADP + 0.00280616 5-Methyltetrahydrofolate + 0.00280616 Ca2+ + 0.50987 Glycine + 0.154519 L-Phenylalanine + RNA transcription + 0.00280616 Putrescine + 0.0162769 dCTP + 0.200831 L-Asparagine + 0.127801 L-Methionine + 0.00280616 UDP-N-acetylglucosamine + 0.0157642 dATP + 0.00280616 Cl- + 0.352233 L-Valine + 0.120677 L-Tyrosine + 0.0472019 L-Tryptophan + 0.0162769 dGTP + 0.00280616 fe3 + 0.0761465 L-Cysteine + 0.00280616 TPP + 0.0792636 L-Histidine + 35.5403 H2O + 0.00280616 FAD + 0.179456 L-Serine + 0.00280616 K+ + 0.285438 L-Lysine + 0.00280616 Mg → 0.00280616 apo-ACP + Biomass + 0.0250106 Peptidoglycan polymer (n-1 subunits) + 40 ADP + 40 H+ + 0.4846 PPi + 39.9972 Phosphate + 0.00280616 Dimethylbenzimidazole + 0.00280616 Cobinamide in the cytosol. biomass, no gene assigned.
- Undecaprenyl-diphospho-N-acetylmuramoyl--N-acetylglucosamine-L-ala-D-glu-meso-2-6-diaminopimeloyl-D-ala-D-ala + Peptidoglycan polymer (n-1 subunits) → Bactoprenyl diphosphate + Peptidoglycan polymer (n subunits) in the cytosol. Peptidoglycan subunit synthesis, no gene assigned.
- 1-tetradec-7-enoyl-sn-glycerol 3-phosphate + H2O → tetradecenoate + 2 H+ + Glycerol-3-phosphate in the cytosol. Lysophospholipase L1 (2-acylglycerophosphotidate, n-C14:1) (periplasm) (EC 3.1.1.5), encoded by MBE6094172.1.
- 2-dodecanoyl-sn-glycerol 3-phosphate + H2O ⇌ Glycerol-3-phosphate + ddca + 2 H+ in the cytosol. Lysophospholipase L2 (2-acylglycerophosphotidate, n-C12:0) (EC 3.1.1.5), encoded by MBE6094172.1.
- 1-dodecanoyl-sn-glycerol 3-phosphate + H2O ⇌ H+ + Glycerol-3-phosphate + ddca in the cytosol. Lysophospholipase L1 (2-acylglycerophosphotidate, n-C12:0) (periplasm) (EC 3.1.1.5), encoded by MBE6094172.1.
- 2-octadec-11-enoyl-sn-glycerol 3-phosphate + H2O ⇌ octadecenoate + 2 H+ + Glycerol-3-phosphate in the cytosol. Lysophospholipase L2 (2-acylglycerophosphotidate, n-C18:1) (EC 3.1.1.5), encoded by MBE6094172.1.
- 1-octadec-11-enoyl-sn-glycerol 3-phosphate + H2O ⇌ 2 H+ + Glycerol-3-phosphate + octadecenoate in the cytosol. Lysophospholipase L1 (2-acylglycerophosphotidate, n-C18:1) (periplasm) (EC 3.1.1.5), encoded by MBE6094172.1.
- 1-hexadecanoyl-sn-glycerol 3-phosphate + H2O ⇌ 2 H+ + Glycerol-3-phosphate + Palmitate in the cytosol. Lysophospholipase L1 (2-acylglycerophosphotidate, n-C16:0) (periplasm) (EC 3.1.1.5), encoded by MBE6094172.1.
- 2-octadecanoyl-sn-glycerol 3-phosphate + H2O ⇌ ocdca + 2 H+ + Glycerol-3-phosphate in the cytosol. Lysophospholipase L2 (2-acylglycerophosphotidate, n-C18:0) (EC 3.1.1.5), encoded by MBE6094172.1.
- 1-octadecanoyl-sn-glycerol 3-phosphate + H2O ⇌ H+ + Glycerol-3-phosphate + ocdca in the cytosol. Lysophospholipase L1 (2-acylglycerophosphotidate, n-C18:0) (periplasm) (EC 3.1.1.5), encoded by MBE6094172.1.
- 2-hexadec-9-enoyl-sn-glycerol 3-phosphate + H2O ⇌ 2 H+ + Glycerol-3-phosphate + hexadecenoate in the cytosol. Lysophospholipase L2 (2-acylglycerophosphotidate, n-C16:1) (EC 3.1.1.5), encoded by MBE6094172.1.
- 2-hexadecanoyl-sn-glycerol 3-phosphate + H2O ⇌ 2 H+ + Glycerol-3-phosphate + Palmitate in the cytosol. Lysophospholipase L2 (2-acylglycerophosphotidate, n-C16:0) (EC 3.1.1.5), encoded by MBE6094172.1.
- 2-tetradecanoyl-sn-glycerol 3-phosphate + H2O ⇌ 2 H+ + Glycerol-3-phosphate + Myristic acid in the cytosol. Lysophospholipase L2 (2-acylglycerophosphotidate, n-C14:0) (EC 3.1.1.5), encoded by MBE6094172.1.
- Glycerophosphoserine + H2O ⇌ L-Serine + H+ + Glycerol-3-phosphate in the cytosol. Glycerophosphodiester phosphodiesterase (Glycerophosphoserine) (EC 3.1.4.46), encoded by MBE6095239.1 or MBE6094440.1.
- CDP-1,2-diisohexadecanoylglycerol + L-Serine → Diisohexadecanoylphosphatidylserine + CMP + 2 H+ in the cytosol. isohexadecanoyl-CDPdiacylglycerol-serine O-phosphatidyltransferase (EC 2.7.8.8), encoded by MBE6096125.1.
- 2 H+ + Diisohexadecanoylphosphatidylserine → Diisohexadecanoylphosphatidylethanolamine + CO2 in the cytosol. isohexadecanoyl-phosphatidylserine decarboxylase (EC 4.1.1.65), encoded by MBE6094823.1 or MBE6095995.1 or MBE6096126.1.
- CDP-1,2-diisotetradecanoylglycerol + L-Serine → Diisotetradecanoylphosphatidylserine + CMP + 2 H+ in the cytosol. isotetradecanoyl-CDPdiacylglycerol-serine O-phosphatidyltransferase (EC 2.7.8.8), encoded by MBE6096125.1.
- 2 H+ + Diisotetradecanoylphosphatidylserine → Diisotetradecanoylphosphatidylethanolamine + CO2 in the cytosol. isotetradecanoyl-phosphatidylserine decarboxylase (EC 4.1.1.65), encoded by MBE6094823.1 or MBE6095995.1 or MBE6096126.1.
- Homocysteine + L-Serine ⇌ Cystathionine + H2O in the cytosol. L-Serine hydro-lyase (adding homocysteine) (EC 4.2.1.22), encoded by MBE6093849.1.
- CDP-1,2-ditetradecanoylglycerol + L-Serine → phosphatidylserine ditetradecanoyl + CMP + 2 H+ in the cytosol. Phosphatidylserine syntase (n-C14:0) (EC 2.7.8.8), encoded by MBE6096125.1.
- 2 H+ + phosphatidylserine ditetradecanoyl → phosphatidylethanolamine ditetradecanoyl + CO2 in the cytosol. Phosphatidylserine decarboxylase (n-C14:0) (EC 4.1.1.65), encoded by MBE6094823.1 or MBE6095995.1 or MBE6096126.1.
- CDP-1,2-dihexadec-9-enoylglycerol + L-Serine → phosphatidylserine dihexadec-9-enoyl + CMP + 2 H+ in the cytosol. Phosphatidylserine syntase (n-C16:1) (EC 2.7.8.8), encoded by MBE6096125.1.
- 2 H+ + phosphatidylserine dihexadec-9-enoyl → phosphatidylethanolamine dihexadec-9enoyl + CO2 in the cytosol. Phosphatidylserine decarboxylase (n-C16:1) (EC 4.1.1.65), encoded by MBE6094823.1 or MBE6095995.1 or MBE6096126.1.
- CDP-1,2-dianteisopentadecanoylglycerol + L-Serine → Dianteisopentadecanoylphosphatidylserine + CMP + 2 H+ in the cytosol. anteisopentadecanoyl-CDPdiacylglycerol-serine O-phosphatidyltransferase (EC 2.7.8.8), encoded by MBE6096125.1.
- 2 H+ + Dianteisopentadecanoylphosphatidylserine → Dianteisopentadecanoylphosphatidylethanolamine + CO2 in the cytosol. anteisopentadecanoyl-phosphatidylserine decarboxylase (EC 4.1.1.65), encoded by MBE6094823.1 or MBE6095995.1 or MBE6096126.1.
- CDP-1,2-dianteisoheptadecanoylglycerol + L-Serine → Dianteisoheptadecanoylphosphatidylserine + CMP + 2 H+ in the cytosol. anteisoheptadecanoyl-CDPdiacylglycerol-serine O-phosphatidyltransferase (EC 2.7.8.8), encoded by MBE6096125.1.
- 2 H+ + Dianteisoheptadecanoylphosphatidylserine → Dianteisoheptadecanoylphosphatidylethanolamine + CO2 in the cytosol. anteisoheptadecanoyl-phosphatidylserine decarboxylase (EC 4.1.1.65), encoded by MBE6094823.1 or MBE6095995.1 or MBE6096126.1.
- L-Serine + CDP-1,2-dioctadecanoylglycerol → CMP + 2 H+ + phosphatidylserine dioctadecanoyl in the cytosol. Phosphatidylserine syntase (n-C18:0) (EC 2.7.8.8), encoded by MBE6096125.1.
- phosphatidylserine dioctadecanoyl + 2 H+ → phosphatidylethanolamine dioctadecanoyl + CO2 in the cytosol. Phosphatidylserine decarboxylase (n-C18:0) (EC 4.1.1.65), encoded by MBE6094823.1 or MBE6095995.1 or MBE6096126.1.
- L-Serine + CDP-1,2-didodecanoylglycerol → CMP + 2 H+ + phosphatidylserine didodecanoyl in the cytosol. Phosphatidylserine syntase (n-C12:0) (EC 2.7.8.8), encoded by MBE6096125.1.
- phosphatidylserine didodecanoyl + 2 H+ → phosphatidylethanolamine didodecanoyl + CO2 in the cytosol. Phosphatidylserine decarboxylase (n-C12:0) (EC 4.1.1.65), encoded by MBE6094823.1 or MBE6095995.1 or MBE6096126.1.
- CDP-1,2-diisopentadecanoylglycerol + L-Serine → CMP + 2 H+ + Diisopentadecanoylphosphatidylserine in the cytosol. isopentadecanoyl-CDPdiacylglycerol-serine O-phosphatidyltransferase (EC 2.7.8.8), encoded by MBE6096125.1.
- Diisopentadecanoylphosphatidylserine + 2 H+ → Diisopentadecanoylphosphatidylethanolamine + CO2 in the cytosol. isopentadecanoyl-phosphatidylserine decarboxylase (EC 4.1.1.65), encoded by MBE6094823.1 or MBE6095995.1 or MBE6096126.1.
- CDP-1,2-diisoheptadecanoylglycerol + L-Serine → Diisoheptadecanoylphosphatidylserine + CMP + 2 H+ in the cytosol. isoheptadecanoyl-CDPdiacylglycerol-serine O-phosphatidyltransferase (EC 2.7.8.8), encoded by MBE6096125.1.
- 2 H+ + Diisoheptadecanoylphosphatidylserine → Diisoheptadecanoylphosphatidylethanolamine + CO2 in the cytosol. isoheptadecanoyl-phosphatidylserine decarboxylase (EC 4.1.1.65), encoded by MBE6094823.1 or MBE6095995.1 or MBE6096126.1.
- L-Serine + CDP-1,2-dioctadec-11-enoylglycerol → phosphatidylserine dioctadec-11-enoyl + CMP + 2 H+ in the cytosol. Phosphatidylserine syntase (n-C18:1) (EC 2.7.8.8), encoded by MBE6096125.1.
- 2 H+ + phosphatidylserine dioctadec-11-enoyl → phosphatidylethanolamine dioctadec-11-enoyl + CO2 in the cytosol. Phosphatidylserine decarboxylase (n-C18:1) (EC 4.1.1.65), encoded by MBE6094823.1 or MBE6095995.1 or MBE6096126.1.
- L-Serine + CDP-1,2-ditetradec-7-enoylglycerol → CMP + 2 H+ + phosphatidylserine ditetradec-7-enoyl in the cytosol. Phosphatidylserine syntase (n-C14:1) (EC 2.7.8.8), encoded by MBE6096125.1.
- phosphatidylserine ditetradec-7-enoyl + 2 H+ → phosphatidylethanolamine ditetradec-7-enoyl + CO2 in the cytosol. Phosphatidylserine decarboxylase (n-C14:1) (EC 4.1.1.65), encoded by MBE6094823.1 or MBE6095995.1 or MBE6096126.1.
- L-Serine + CDP-1,2-dihexadecanoylglycerol → CMP + 2 H+ + phosphatidylserine dihexadecanoyl in the cytosol. Phosphatidylserine syntase (n-C16:0) (EC 2.7.8.8), encoded by MBE6096125.1.
- phosphatidylserine dihexadecanoyl + 2 H+ → phosphatidylethanolamine dihexadecanoyl + CO2 in the cytosol. Phosphatidylserine decarboxylase (n-C16:0) (EC 4.1.1.65), encoded by MBE6094823.1 or MBE6095995.1 or MBE6096126.1.
- Palmitoyl-ACP + 2 H+ + Glycerol-3-phosphate → ACP + 1-hexadecanoyl-sn-glycerol 3-phosphate in the cytosol. glycerol-3-phosphate acyltransferase (C16:0) (EC 2.3.1.15), encoded by MBE6095366.1.
- 1-hexadec-9-enoyl-sn-glycerol 3-phosphate + H2O ⇌ 2 H+ + Glycerol-3-phosphate + hexadecenoate in the cytosol. Lysophospholipase L1 (2-acylglycerophosphotidate, n-C16:1) (periplasm) (EC 3.1.1.5), encoded by MBE6094172.1.
- H2O + 1-tetradecanoyl-sn-glycerol 3-phosphate ⇌ H+ + Glycerol-3-phosphate + Myristic acid in the cytosol. Lysophospholipase L1 (2-acylglycerophosphotidate, n-C14:0) (periplasm) (EC 3.1.1.5), encoded by MBE6094172.1.
- Glycerol-3-phosphate + CDP-1,2-dioctadecanoylglycerol → CMP + Phosphatidylglycerophosphate dioctadecanoyl in the cytosol. Phosphatidylglycerol synthase (n-C18:0) (EC 2.7.8.5), no gene assigned.
- Phosphatidylglycerophosphate dioctadecanoyl + H2O → Phosphate + H+ + Phosphatidylglycerol dioctadecanoyl in the cytosol. phosphatidylglycerol phosphate phosphatase (n-C18:0) (EC 3.1.3.27), no gene assigned.
- 2 Phosphatidylglycerol dioctadecanoyl → Glycerol + Stearoylcardiolipin (B. subtilis) in the cytosol. stearoyl-cardiolipin synthase, no gene assigned.
- 2-Acyl-sn-glycero-3-phosphoethanolamine tetradecanoyl + H2O ⇌ Myristic acid + H+ + Glycerophosphoethanolamine in the cytosol. Lysophospholipase L2 (2-acylglycerophosphoethanolamine, n-C14:0) (EC 3.1.1.5), encoded by MBE6094172.1.
- 1-Acyl-sn-glycero-3-phosphoethanolamine hexadec-9-enoyl + H2O ⇌ Glycerophosphoethanolamine + hexadecenoate + H+ in the cytosol. Lysophospholipase L1 (2-acylglycerophosphoethanolamine, n-C16:1) (periplasm) (EC 3.1.1.5), encoded by MBE6094172.1.
- 2-Acyl-sn-glycero-3-phosphoethanolamine dodecanoyl + H2O ⇌ H+ + Glycerophosphoethanolamine + ddca in the cytosol. Lysophospholipase L2 (2-acylglycerophosphoethanolamine, n-C12:0) (EC 3.1.1.5), encoded by MBE6094172.1.
- L-2-Lysophosphatidylethanolamine + H2O ⇌ H+ + Glycerophosphoethanolamine + octadecenoate in the cytosol. Lysophospholipase L1 (2-acylglycerophosphoethanolamine, n-C18:1) (periplasm) (EC 3.1.1.5), encoded by MBE6094172.1.
- 2-Acyl-sn-glycero-3-phosphoethanolamine (n-C16:0) + H2O ⇌ Palmitate + H+ + Glycerophosphoethanolamine in the cytosol. Lysophospholipase L2 (2-acylglycerophosphoethanolamine, n-C16:0) (EC 3.1.1.5), encoded by MBE6094172.1.
- 1-Acyl-sn-glycero-3-phosphoglycerol hexadecanoyl + H2O ⇌ H+ + Palmitate + Glycerophosphoglycerol in the cytosol. Lysophospholipase L1 (2-acylglycerophosphoglycerol, n-C16:0) (periplasm) (EC 3.1.1.5), encoded by MBE6094172.1.
- 2-Acyl-sn-glycero-3-phosphoglycerol hexadecanoyl + H2O ⇌ H+ + Palmitate + Glycerophosphoglycerol in the cytosol. Lysophospholipase L2 (2-acylglycerophosphoglycerol, n-C16:0) (EC 3.1.1.5), encoded by MBE6094172.1.
- 1-Acyl-sn-glycero-3-phosphoethanolamine hexadecanoyl + H2O ⇌ H+ + Palmitate + Glycerophosphoethanolamine in the cytosol. Lysophospholipase L1 (2-acylglycerophosphoethanolamine, n-C16:0) (periplasm) (EC 3.1.1.5), encoded by MBE6094172.1.
- 2-Acyl-sn-glycero-3-phosphoethanolamine octadec-11-enoyl + H2O ⇌ H+ + Glycerophosphoethanolamine + octadecenoate in the cytosol. Lysophospholipase L2 (2-acylglycerophosphoethanolamine, n-C18:1) (EC 3.1.1.5), encoded by MBE6094172.1.
- 2-Acyl-sn-glycero-3-phosphoethanolamine (n-C18:0) + H2O ⇌ H+ + Glycerophosphoethanolamine + ocdca in the cytosol. Lysophospholipase L2 (2-acylglycerophosphoethanolamine, n-C18:0) (EC 3.1.1.5), encoded by MBE6094172.1.
- 1-Acyl-sn-glycero-3-phosphoethanolamine tetradecanoyl + H2O ⇌ H+ + Glycerophosphoethanolamine + Myristic acid in the cytosol. Lysophospholipase L1 (2-acylglycerophosphoethanolamine, n-C14:0) (periplasm) (EC 3.1.1.5), encoded by MBE6094172.1.
- 1-Acyl-sn-glycero-3-phosphoethanolamine dodecanoyl + H2O ⇌ H+ + Glycerophosphoethanolamine + ddca in the cytosol. Lysophospholipase L1 (2-acylglycerophosphoethanolamine, n-C12:0) (periplasm) (EC 3.1.1.5), encoded by MBE6094172.1.
- 1-Acyl-sn-glycero-3-phosphoethanolamine tetradec-7-enoyl + H2O ⇌ H+ + Glycerophosphoethanolamine + tetradecenoate in the cytosol. Lysophospholipase L1 (2-acylglycerophosphoethanolamine, n-C14:1) (periplasm) (EC 3.1.1.5), encoded by MBE6094172.1.
- 2-Acyl-sn-glycero-3-phosphoethanolamine hexadec-9-enoyl + H2O ⇌ H+ + Glycerophosphoethanolamine + hexadecenoate in the cytosol. Lysophospholipase L2 (2-acylglycerophosphoethanolamine, n-C16:1) (EC 3.1.1.5), encoded by MBE6094172.1.
- 1-Acyl-sn-glycero-3-phosphoglycerol hexadec-9-enoyl + H2O ⇌ H+ + Glycerophosphoglycerol + hexadecenoate in the cytosol. Lysophospholipase L1 (2-acylglycerophosphoglycerol, n-C16:1) (periplasm) (EC 3.1.1.5), encoded by MBE6094172.1.
- Glycerophosphoglycerol + H2O → Glycerol + H+ + Glycerol-3-phosphate in the cytosol. Glycerophosphodiester phosphodiesterase (Glycerophosphoglycerol) (EC 3.1.4.46), encoded by MBE6095239.1 or MBE6094440.1.
- 2-Acyl-sn-glycero-3-phosphoglycerol dodecanoyl + H2O ⇌ H+ + ddca + Glycerophosphoglycerol in the cytosol. Lysophospholipase L2 (2-acylglycerophosphoglycerol, n-C12:0) (EC 3.1.1.5), encoded by MBE6094172.1.
- 1-Acyl-sn-glycero-3-phosphoglycerol dodecanoyl + H2O ⇌ H+ + ddca + Glycerophosphoglycerol in the cytosol. Lysophospholipase L1 (2-acylglycerophosphoglycerol, n-C12:0) (periplasm) (EC 3.1.1.5), encoded by MBE6094172.1.
- 1-Acyl-sn-glycero-3-phosphoglycerol octadecanoyl + H2O ⇌ H+ + ocdca + Glycerophosphoglycerol in the cytosol. Lysophospholipase L1 (2-acylglycerophosphoglycerol, n-C18:0) (periplasm) (EC 3.1.1.5), encoded by MBE6094172.1.
- 2-Acyl-sn-glycero-3-phosphoglycerol octadecanoyl + H2O ⇌ H+ + ocdca + Glycerophosphoglycerol in the cytosol. Lysophospholipase L2 (2-acylglycerophosphoglycerol, n-C18:0) (EC 3.1.1.5), encoded by MBE6094172.1.
- 1-Acyl-sn-glycero-3-phosphoglycerol tetradec-7-enoyl + H2O ⇌ H+ + Glycerophosphoglycerol + tetradecenoate in the cytosol. Lysophospholipase L1 (2-acylglycerophosphoglycerol, n-C14:1) (periplasm) (EC 3.1.1.5), encoded by MBE6094172.1.
- 2-Acyl-sn-glycero-3-phosphoglycerol tetradecanoyl + H2O ⇌ H+ + Glycerophosphoglycerol + Myristic acid in the cytosol. Lysophospholipase L2 (2-acylglycerophosphoglycerol, n-C14:0) (EC 3.1.1.5), encoded by MBE6094172.1.
- 2-Acyl-sn-glycero-3-phosphoglycerol octadec-11-enoyl + H2O ⇌ H+ + Glycerophosphoglycerol + octadecenoate in the cytosol. Lysophospholipase L2 (2-acylglycerophosphoglycerol, n-C18:1) (EC 3.1.1.5), encoded by MBE6094172.1.
- 1-Acyl-sn-glycero-3-phosphoglycerol tetradecanoyl + H2O ⇌ H+ + Glycerophosphoglycerol + Myristic acid in the cytosol. Lysophospholipase L1 (2-acylglycerophosphoglycerol, n-C14:0) (periplasm) (EC 3.1.1.5), encoded by MBE6094172.1.
- 1-Acyl-sn-glycero-3-phosphoglycerol octadec-11-enoyl + H2O ⇌ H+ + Glycerophosphoglycerol + octadecenoate in the cytosol. Lysophospholipase L1 (2-acylglycerophosphoglycerol, n-C18:1) (periplasm) (EC 3.1.1.5), encoded by MBE6094172.1.
- 2-Acyl-sn-glycero-3-phosphoglycerol hexadec-9-enoyl + H2O ⇌ H+ + Glycerophosphoglycerol + hexadecenoate in the cytosol. Lysophospholipase L2 (2-acylglycerophosphoglycerol, n-C16:1) (EC 3.1.1.5), encoded by MBE6094172.1.
- ATP + CoA + hexadecenoate → Hexadecenoyl-CoA + PPi + AMP in the cytosol. fatty-acid--CoA ligase (hexadecenoate), peroxisomal, encoded by MBE6095827.1.
- ATP + CoA + octadecenoate → Octadecenoyl-CoA + PPi + AMP in the cytosol. fatty-acid--CoA ligase (octadecenoate), encoded by MBE6095827.1.
- → DNA replication in the cytosol. DNA replication, encoded by MBE6095336.1 or MBE6094888.1 or (MBE6094387.1 and MBE6095017.1 and MBE6095491.1 and MBE6094574.1 and MBE6094457.1 and MBE6095011.1 and MBE6095915.1 and MBE6095423.1 and MBE6094456.1 and MBE6095016.1 and MBE6094636.1 and MBE6095854.1 and MBE6096071.1).
- gly-asp-L + H2O ⇌ Glycine + L-Aspartate in the cytosol. aminopeptidase (EC 3.4.13.18), encoded by MBE6095930.1.
- Gly-Phe + H2O ⇌ L-Phenylalanine + Glycine in the cytosol. Gly-Phe aminopeptidase (EC 3.4.11.2), encoded by MBE6095930.1.
- H2O + L-alanylglycine ⇌ L-Alanine + Glycine in the cytosol. aminopeptidase (EC 3.4.13.18), encoded by MBE6095930.1.
- Gly-Tyr + H2O ⇌ L-Tyrosine + Glycine in the cytosol. Gly-Try aminopeptidase (EC 3.4.11.2), encoded by MBE6095930.1.
- Gly-Gln + H2O ⇌ Glycine + L-Glutamine in the cytosol. aminopeptidase (EC 3.4.13.18), encoded by MBE6095930.1.
- Gly-Cys + H2O ⇌ Glycine + L-Cysteine in the cytosol. Gly-Cys aminopeptidase (EC 3.4.11.2), encoded by MBE6095930.1.
- gly-glu-L + H2O ⇌ L-Glutamate + Glycine in the cytosol. methionyl aminopeptidase, encoded by MBE6095930.1.
- 10-Formyltetrahydrofolate + ATP + L-Glutamate → 10-Formyl-THF-L-glutamate + ADP + Phosphate + H+ in the cytosol. 10-Formyltetrahydrofolate:L-glutamate ligase (ADP-forming) (EC 6.3.2.12, 6.3.2.17), encoded by MBE6094479.1 and MBE6094479.1.
- H2O + ala-L-glu-L ⇌ L-Glutamate + L-Alanine in the cytosol. methionyl aminopeptidase, encoded by MBE6095930.1.
- H2O + ala-L-Thr-L ⇌ L-Threonine + L-Alanine in the cytosol. methionyl aminopeptidase, encoded by MBE6095930.1.
- Ala-Gln + H2O ⇌ L-Alanine + L-Glutamine in the cytosol. aminopeptidase (EC 3.4.13.18), encoded by MBE6095930.1.
- H2O + ala-L-asp-L ⇌ L-Alanine + L-Aspartate in the cytosol. aminopeptidase (EC 3.4.13.18), encoded by MBE6095930.1.
- Ala-His + H2O ⇌ L-Alanine + L-Histidine in the cytosol. aminopeptidase (EC 3.4.13.18), encoded by MBE6095930.1.
- met-L-ala-L + H2O + H+ ⇌ L-Alanine + L-Methionine in the cytosol. methionyl aminopeptidase, encoded by MBE6095930.1.
- ATP + L-Alanine + UDP-MurNAc → H2O + ADP + Phosphate + UDP-N-acetylmuramoyl-L-alanine in the cytosol. UDP-N-acetylmuramate-alanine ligase, no gene assigned.
- H2O + Gly-Met ⇌ Glycine + L-Methionine in the cytosol. aminopeptidase (EC 3.4.13.18), encoded by MBE6095930.1.
- Gly-Leu + H2O ⇌ Glycine + L-Leucine in the cytosol. Gly-Leu aminopeptidase (EC 3.4.11.2), encoded by MBE6095930.1.
- H2O + gly-asn-L ⇌ Glycine + L-Asparagine in the cytosol. methionyl aminopeptidase, encoded by MBE6095930.1.
- FADH2 + Ubiquinone-8 → FAD + Ubiquinol-8 + H+ in the cytosol. succinate dehyrdogenase, encoded by MBE6094742.1.
- 1-tetradecanoyl-sn-glycerol 3-phosphate + H+ + Myristoyl-ACP → 1,2-ditetradecanoyl-sn-glycerol 3-phosphate + ACP in the cytosol. 1-tetradecanoyl-sn-glycerol 3-phosphate O-acyltransferase (n-C14:0) (EC 2.3.1.51), encoded by MBE6094588.1.
- CTP + 1,2-ditetradecanoyl-sn-glycerol 3-phosphate → PPi + H+ + CDP-1,2-ditetradecanoylglycerol in the cytosol. CDP-diacylglycerol synthetase (n-C14:0) (EC 2.7.7.41), encoded by MBE6094562.1.
- CTP + 1,2-diisohexadecanoyl-sn-glycerol 3-phosphate → PPi + H+ + CDP-1,2-diisohexadecanoylglycerol in the cytosol. isohexadecanoyl-phosphatidate cytidylyltransferase (EC 2.7.7.41), encoded by MBE6094562.1.
- 1,2-ditetradec-7-enoyl-sn-glycerol 3-phosphate + CTP → CDP-1,2-ditetradec-7-enoylglycerol + PPi + H+ in the cytosol. CDP-diacylglycerol synthetase (n-C14:1) (EC 2.7.7.41), encoded by MBE6094562.1.
- 5-methyl-3-hydroxy-hexanoyl-ACP ⇌ 5-methyl-trans-hex-2-enoyl-ACP + H2O in the cytosol. 5-methyl-3-hydroxy-hexanoyl-ACP hydro-lyase (EC 4.2.1.0), encoded by MBE6095968.1.